# Cardiolipin Biosynthesis CL(20:3(11Z,14Z,17Z)/18:2(9Z,12Z)/20:3(11Z,14Z,17Z)/22:5(4Z,7Z,10Z,13Z,16Z)) (SMP0324755)

Organism: Mus musculus
Category: Metabolite Pathway / Metabolic

## Summary
Cardiolipin (CL) is an important component of the inner mitochondrial membrane where it constitutes about 20% of the total lipid composition. It is essential for the optimal function of numerous enzymes that are involved in mitochondrial energy metabolism (Wikipedia). Cardiolipin biosynthesis occurs mainly in the mitochondria, but there also exists an alternative synthesis route for CDP-diacylglycerol that takes place in the endoplasmic reticulum. This second route may supplement this pathway. All membrane-localized enzymes are coloured dark green in the image. First, dihydroxyacetone phosphate (or glycerone phosphate) from glycolysis is used by the cytosolic enzyme glycerol-3-phosphate dehydrogenase [NAD(+)] to synthesize sn-glycerol 3-phosphate. Second, the mitochondrial outer membrane enzyme glycerol-3-phosphate acyltransferase esterifies an acyl-group to the sn-1 position of sn-glycerol 3-phosphate to form 1-acyl-sn-glycerol 3-phosphate (lysophosphatidic acid or LPA). Third, the enzyme 1-acyl-sn-glycerol-3-phosphate acyltransferase converts LPA into phosphatidic acid (PA or 1,2-diacyl-sn-glycerol 3-phosphate) by esterifying an acyl-group to the sn-2 position of the glycerol backbone. PA is then transferred to the inner mitochondrial membrane to continue cardiolipin synthesis. Fourth, magnesium-dependent phosphatidate cytidylyltransferase catalyzes the conversion of PA into CDP-diacylglycerol. Fifth, CDP-diacylglycerol--glycerol-3-phosphate 3-phosphatidyltransferase synthesizes phosphatidylglycerophosphate (PGP). Sixth, phosphatidylglycerophosphatase and protein-tyrosine phosphatase dephosphorylates PGP to form phosphatidylglycerol (PG). Last, cardiolipin synthase catalyzes the synthesis of cardiolipin by transferring a phosphatidyl group from a second CDP-diacylglycerol to PG. It requires a divalent metal cation cofactor.

## Proteins
Glycerol-3-phosphate dehydrogenase [NAD(+)], cytoplasmic (Gpd1, P13707); Glycerol-3-phosphate dehydrogenase [NAD(+)], cytoplasmic (Gpd1, Q5DTS5); 1-Acyl-sn-glycerol-3-phosphate acyltransferase epsilon (Agpat5, Q9D1E8); 1-acyl-sn-glycerol-3-phosphate acyltransferase epsilon (Agpat5, Q8CGN6); Phosphatidate cytidylyltransferase 2 (Cds2, Q99L43); Phosphatidate cytidylyltransferase 2 (Cds2, Q6NSU1); CDP-diacylglycerol--glycerol-3-phosphate 3-phosphatidyltransferase, mitochondrial (Pgs1, Q8BHF7); CDP-diacylglycerol--glycerol-3-phosphate 3-phosphatidyltransferase, mitochondrial (Pgs1, Q8R4R7); Phosphatidylglycerophosphatase and protein-tyrosine phosphatase 1 (Ptpmt1, Q66GT5); Phosphatidylglycerophosphatase and protein-tyrosine phosphatase 1 (Ptpmt1, Q9D622); Glycerol-3-phosphate acyltransferase; Cardiolipin synthase

## Genes in the diagram
Gpam, Crls1

## Metabolites
Coenzyme A; Cytidine monophosphate; Cytidine triphosphate; Dihydroxyacetone phosphate; Eicosatrienoyl-CoA; Glycerol 3-phosphate; Hydrogen Ion; Linoleoyl-CoA; NAD; NADH; PG(16:0/16:0); Phosphate; Pyrophosphate; Water

## Reactions among these elements
1. Dihydroxyacetone phosphate + NADH => Glycerol 3-phosphate + NAD; enzyme: Glycerol-3-phosphate dehydrogenase [NAD(+)], cytoplasmic (Gpd1)

## References
PMID 3027100, PMID 3755721, PMID 3015943, PMID 1721057, PMID 16682971, PMID 16141072